One subsystem of 1261068.4 (emmamglass/Gardnerella_Pangenome), a genome-scale metabolic model of Gardnerella vaginalis JCP8151B: 4 reactions and 1 gene.
The model file names no subsystems; reactions are grouped by the subsystem or pathway that their identifiers have in BiGG, VMH, KEGG or MetaCyc, so a group may be only a fragment of its pathway.
The model names genes by KEGG entries, such as lmoi:VV02_08280. These are probably homologs, not this organism's own genes.

1. 4-isopropenyl-7-methyloxepan-2-one lactonohydrolase, EC 3.1.1.83
   (4S,7R)-4-Isopropenyl-7-methyl-2-oxo-oxepanone + H2O => (3S)-6-Hydroxy-3-isopropenyl-heptanoate + H+  (cytosol)
   Genes: lmoi:VV02_08280

2. Monoterpene Epsilon-Lactone Hydrolase, EC 3.1.1.83
   (3S,6S)-6-Isopropenyl-3-methyl-2-oxo-oxepanone => (5S)-6-Hydroxy-5-isopropenyl-2-methylhexanoate  (cytosol)
   Genes: lmoi:VV02_08280

3. Monoterpene Epsilon-Lactone Hydrolase, EC 3.1.1.83
   (4R,7R)-4-Isopropenyl-7-methyl-2-oxo-oxepanone => (3R)-6-Hydroxy-3-isopropenyl-heptanoate  (cytosol)
   Genes: lmoi:VV02_08280

4. Isopropenylmethyloxepan-2-One Lactonohydrolase, EC 3.1.1.83
   (3S,6R)-6-Isopropenyl-3-methyl-2-oxo-oxepanone => (5R)-6-Hydroxy-5-isopropenyl-2-methylhexanoate  (cytosol)
   Genes: lmoi:VV02_08280

Subsystem: Limonene and pinene degradation